Cardiolipin Biosynthesis CL(18:4(6Z,9Z,12Z,15Z)/18:4(6Z,9Z,12Z,15Z)/22:5(7Z,10Z,13Z,16Z,19Z)/16:0) (SMP0220191)

Organism: Homo sapiens
Category: Metabolite Pathway / Metabolic

Summary
Cardiolipin (CL) is an important component of the inner mitochondrial membrane where it constitutes about 20% of the total lipid composition. It is essential for the optimal function of numerous enzymes that are involved in mitochondrial energy metabolism (Wikipedia). Cardiolipin biosynthesis occurs mainly in the mitochondria, but there also exists an alternative synthesis route for CDP-diacylglycerol that takes place in the endoplasmic reticulum. This second route may supplement this pathway. All membrane-localized enzymes are coloured dark green in the image. First, dihydroxyacetone phosphate (or glycerone phosphate) from glycolysis is used by the cytosolic enzyme glycerol-3-phosphate dehydrogenase [NAD(+)] to synthesize sn-glycerol 3-phosphate. Second, the mitochondrial outer membrane enzyme glycerol-3-phosphate acyltransferase esterifies an acyl-group to the sn-1 position of sn-glycerol 3-phosphate to form 1-acyl-sn-glycerol 3-phosphate (lysophosphatidic acid or LPA). Third, the enzyme 1-acyl-sn-glycerol-3-phosphate acyltransferase converts LPA into phosphatidic acid (PA or 1,2-diacyl-sn-glycerol 3-phosphate) by esterifying an acyl-group to the sn-2 position of the glycerol backbone. PA is then transferred to the inner mitochondrial membrane to continue cardiolipin synthesis. Fourth, magnesium-dependent phosphatidate cytidylyltransferase catalyzes the conversion of PA into CDP-diacylglycerol. Fifth, CDP-diacylglycerol--glycerol-3-phosphate 3-phosphatidyltransferase synthesizes phosphatidylglycerophosphate (PGP). Sixth, phosphatidylglycerophosphatase and protein-tyrosine phosphatase dephosphorylates PGP to form phosphatidylglycerol (PG). Last, cardiolipin synthase catalyzes the synthesis of cardiolipin by transferring a phosphatidyl group from a second CDP-diacylglycerol to PG. It requires a divalent metal cation cofactor.

Proteins
Glycerol-3-phosphate dehydrogenase [NAD(+)], cytoplasmic (GPD1, P21695); 1-Acyl-sn-glycerol-3-phosphate acyltransferase epsilon (AGPAT5, Q9NUQ2); Phosphatidate cytidylyltransferase 2 (CDS2, O95674); CDP-diacylglycerol--glycerol-3-phosphate 3-phosphatidyltransferase, mitochondrial (PGS1, Q32NB8); Phosphatidylglycerophosphatase and protein-tyrosine phosphatase 1 (PTPMT1, Q8WUK0); Cardiolipin synthase (CRLS1, Q9UJA2); Glycerol-3-phosphate acyltransferase

Genes in the diagram
GPAM

Metabolites
CDP-DG(22:5(7Z,10Z,13Z,16Z,19Z)/16:0); Coenzyme A; Cytidine monophosphate; Cytidine triphosphate; Dihydroxyacetone phosphate; Glycerol 3-phosphate; Hydrogen Ion; LysoPA(18:4(6Z,9Z,12Z,15Z)/0:0); NAD; NADH; PA(18:4(6Z,9Z,12Z,15Z)/18:4(6Z,9Z,12Z,15Z)); PG(16:0/16:0); Phosphate; Pyrophosphate; Stearidonoyl-CoA; Water

Reactions among these elements
1. Dihydroxyacetone phosphate + NADH => Glycerol 3-phosphate + NAD; enzyme: Glycerol-3-phosphate dehydrogenase [NAD(+)], cytoplasmic (GPD1)
2. Stearidonoyl-CoA + Glycerol 3-phosphate => Coenzyme A + LysoPA(18:4(6Z,9Z,12Z,15Z)/0:0); enzyme: Glycerol-3-phosphate acyltransferase (GPAM)
3. LysoPA(18:4(6Z,9Z,12Z,15Z)/0:0) + Stearidonoyl-CoA => Coenzyme A + PA(18:4(6Z,9Z,12Z,15Z)/18:4(6Z,9Z,12Z,15Z)); enzyme: 1-Acyl-sn-glycerol-3-phosphate acyltransferase epsilon

References
PMID 16678169, PMID 21173190, PMID 22409430, PMID 18238778, PMID 24549054, PMID 7772607, PMID 14702039, PMID 17974005